One subsystem of AGORA2 Streptococcus agalactiae LMG 15094, a genome-scale metabolic model of Streptococcus agalactiae LMG 15094, version 2.01: 7 reactions and 8 genes.

1. Erythronate 4-phosphate (4per) dehydrogenase, EC 1.1.1.290
   4-Phospho-D-erythronate + NAD+ <=> H+ + NADH + 2-Oxo-3-hydroxy-4-phosphobutanoate  (cytosol)
   Genes: 1154823.3.577_4.peg or 1154823.3.578_4.peg

2. O-Phospho-4-hydroxy-L-threonine:2-oxoglutarate aminotransferase, EC 2.6.1.52
   L-glutamate + 2-Oxo-3-hydroxy-4-phosphobutanoate <=> 2-Oxoglutarate + O-Phospho-4-hydroxy-L-threonine  (cytosol)
   Genes: 1154823.3.580.peg

3. 4-Hydroxy-L-threonine synthase, EC 4.2.3.1
   H2O + O-Phospho-4-hydroxy-L-threonine => 4-Hydroxy-L-threonine + phosphate  (cytosol)
   Genes: WP_001029129.1 or SAG0090_RS113965

4. Pyridoxine biosynthesis glutamine amidotransferase, EC 2.4.2.-
   Glyceraldehyde 3-phosphate + L-glutamine + D-ribulose 5-phosphate(2-) => L-glutamate + 3 H2O + H+ + phosphate + Pyridoxal 5-phosphate  (cytosol)

5. Pyridoxamine Kinase, EC 2.7.1.35
   ATP + Pyridoxamine => ADP + H+ + Pyridoxamine 5-phosphate  (cytosol)
   Genes: SAG0090_RS114835 or WP_001220331.1

6. Pyridoxal Kinase, EC 2.7.1.35
   ATP + Pyridoxal => ADP + H+ + Pyridoxal 5-phosphate  (cytosol)
   Genes: 1154823.3.1942_12.peg

7. Pyridoxine Kinase, EC 2.7.1.35
   ATP + Pyridoxine => ADP + H+ + Pyridoxine 5-phosphate  (cytosol)
   Genes: SAG0090_RS114835 or WP_001220331.1

Genes: WP_001029129.1, SAG0090_RS113965, 1154823.3.580.peg, 1154823.3.577_4.peg, 1154823.3.578_4.peg, SAG0090_RS114835, WP_001220331.1, 1154823.3.1942_12.peg

Subsystem: Vitamin B6 metabolism